Cardiolipin Biosynthesis CL(13:0/21:0/a-21:0/i-24:0) (PW197626)

Organism: Homo sapiens
Category: Metabolic

Summary:
Cardiolipin (CL) is an important component of the inner mitochondrial membrane where it constitutes about 20% of the total lipid composition. It is essential for the optimal function of numerous enzymes that are involved in mitochondrial energy metabolism (Wikipedia). Cardiolipin biosynthesis occurs mainly in the mitochondria, but there also exists an alternative synthesis route for CDP-diacylglycerol that takes place in the endoplasmic reticulum. This second route may supplement this pathway. All membrane-localized enzymes are coloured dark green in the image. First, dihydroxyacetone phosphate (or glycerone phosphate) from glycolysis is used by the cytosolic enzyme glycerol-3-phosphate dehydrogenase [NAD(+)] to synthesize sn-glycerol 3-phosphate. Second, the mitochondrial outer membrane enzyme glycerol-3-phosphate acyltransferase esterifies an acyl-group to the sn-1 position of sn-glycerol 3-phosphate to form 1-acyl-sn-glycerol 3-phosphate (lysophosphatidic acid or LPA). Third, the enzyme 1-acyl-sn-glycerol-3-phosphate acyltransferase converts LPA into phosphatidic acid (PA or 1,2-diacyl-sn-glycerol 3-phosphate) by esterifying an acyl-group to the sn-2 position of the glycerol backbone. PA is then transferred to the inner mitochondrial membrane to continue cardiolipin synthesis. Fourth, magnesium-dependent phosphatidate cytidylyltransferase catalyzes the conversion of PA into CDP-diacylglycerol. Fifth, CDP-diacylglycerol--glycerol-3-phosphate 3-phosphatidyltransferase synthesizes phosphatidylglycerophosphate (PGP). Sixth, phosphatidylglycerophosphatase and protein-tyrosine phosphatase dephosphorylates PGP to form phosphatidylglycerol (PG). Last, cardiolipin synthase catalyzes the synthesis of cardiolipin by transferring a phosphatidyl group from a second CDP-diacylglycerol to PG. It requires a divalent metal cation cofactor.

Proteins:
Glycerol-3-phosphate dehydrogenase [NAD(+)], cytoplasmic (GPD1, P21695); 1-Acyl-sn-glycerol-3-phosphate acyltransferase epsilon (AGPAT5, Q9NUQ2); Phosphatidate cytidylyltransferase 2 (CDS2, O95674); CDP-diacylglycerol--glycerol-3-phosphate 3-phosphatidyltransferase, mitochondrial (PGS1, Q32NB8); Phosphatidylglycerophosphatase and protein-tyrosine phosphatase 1 (PTPMT1, Q8WUK0); Cardiolipin synthase (CRLS1, Q9UJA2); Glycerol-3-phosphate acyltransferase

Genes in the diagram:
GPAM

Metabolites:
CDP-DG(a-21:0/i-24:0); Coenzyme A; Cytidine monophosphate; Cytidine triphosphate; Dihydroxyacetone phosphate; Glycerol 3-phosphate; Heneicosanoyl-CoA; Hydrogen Ion; NAD; NADH; PG(16:0/16:0); Phosphate; Pyrophosphate; Tridecanoyl-CoA; Water

Reactions among these elements:
1. Dihydroxyacetone phosphate + NADH => Glycerol 3-phosphate + NAD; catalysed by Glycerol-3-phosphate dehydrogenase [NAD(+)], cytoplasmic (GPD1)

References:
PMID 16678169, PMID 21173190, PMID 22409430, PMID 16460752